One subsystem of Path2Models BMID000000142584, a genome-scale metabolic model of Raoultella ornithinolytica B6: 12 reactions and 5 genes.
The model assigns no subsystems; reactions are grouped by the KEGG pathway of their KEGG reaction, so a group may be only a fragment of its pathway. Arrows are two-way because the pipeline did not curate directions.

1. 4-carboxymethylenebut-2-en-4-olide lactonohydrolase, EC 3.1.1.45
   H2O + trans-dienelactone <=> H(+) + maleylacetate  (intracellular)
   Genes: RORB6_17750 or RORB6_22210

2. 4-Carboxymethylenebut-2-en-4-olide lactonohydrolase, EC 3.1.1.45
   H2O + 4-carboxylatomethylenebut-2-en-4-olide <=> H(+) + maleylacetate  (intracellular)
   Genes: RORB6_17750 or RORB6_22210

3. catechol:oxygen 1,2-oxidoreductase, EC 1.13.11.1
   2 H(+) + 2-chloro-cis,cis-muconate(2-) <=> 3-chlorocatechol + dioxygen  (intracellular)
   Genes: RORB6_06775

4. catechol:oxygen 1,2-oxidoreductase, EC 1.13.11.1
   H(+) + 2,3,5-trichloro-cis,cis-muconate(2-) <=> dioxygen + 3,4,6-trichlorocatechol  (intracellular)
   Genes: RORB6_06775

5. benzene,NADH:oxygene 1,2-oxidoreductase, EC 1.14.12.3
   H(+) + NADH(2-) + benzene + dioxygen <=> cis-1,2-dihydrobenzene-1,2-diol + NAD(+)  (intracellular)
   Genes: RORB6_22650

6. R04258, EC 1.13.11.1
   2 H(+) + 3-chloro-cis,cis-muconate(2-) <=> 4-chlorocatechol + dioxygen  (intracellular)
   Genes: RORB6_06775

7. tetrachlorocatechol:oxygen 1,2-oxidoreductase, EC 1.13.11.1
   H(+) + tetrachloro-cis,cis-muconate(2-) <=> dioxygen + tetrachlorocatechol  (intracellular)
   Genes: RORB6_06775

8. 4-carboxymethylenebut-2-en-4-olide lactonohydrolase, EC 3.1.1.45
   H2O + 2,5-dichloro-trans-dienelactone <=> H(+) + 2,5-dichloro-4-oxohex-2-enedioate(2-)  (intracellular)
   Genes: RORB6_17750 or RORB6_22210

9. R05511, EC 3.1.1.45
   H2O + cis-2-chloro-4-carboxylatomethylenebut-2-en-1,4-olide <=> H(+) + 2-chloromaleylacetate  (intracellular)
   Genes: RORB6_17750 or RORB6_22210

10. R05390, EC 5.5.1.1
   H(+) + 3-chloro-cis,cis-muconate(2-) <=> CO(2) + Cl(-) + protoanemonin  (intracellular)
   Genes: RORB6_06785

11. Protoanemonin lactonohydrolase, EC 3.1.1.45
   H2O + protoanemonin <=> H(+) + cis-Acetylacrylate  (intracellular)
   Genes: RORB6_17750 or RORB6_22210

12. 2,3,5-trichlorodienelactone lactonohydrolase, EC 3.1.1.45
   H2O + 2,3,5-Trichlorodienelactone <=> H(+) + 2,3,5-trichloromaleylacetic acid  (intracellular)
   Genes: RORB6_17750 or RORB6_22210

Subsystem: Chlorocyclohexane and chlorobenzene degradation